Skeletal Muscle ['T1(81375)'] (ACabbia/tissueModels-distance): Cofactor and Prosthetic Group Biosynthesis
Organism: an organism or community that the file does not name
21 reactions and 23 genes.
The model file names no subsystems; reactions are grouped by the subsystem or pathway that their identifiers have in BiGG, VMH, KEGG or MetaCyc, so a group may be only a fragment of its pathway.

1. aspartate 1-decarboxylase, EC 4.1.1.11, 4.1.1.15
   L-aspartate(1-) + proton -> beta-alanine + carbon dioxide  (cytoplasm)
   Genes: HGNC:4092

2. dihydrofolate reductase, EC 1.5.1.3
   dihydrofolate(2-) + proton + NADPH(4-) <-> NADP(3-) + (6S)-5,6,7,8-tetrahydrofolate(2-)  (cytoplasm)
   Genes: HGNC:2861

3. dephospho-CoA kinase, EC 2.7.1.24
   ATP(4-) + 3'-dephospho-CoA(2-) -> ADP(3-) + coenzyme A(4-) + proton  (cytoplasm)
   Genes: HGNC:29932

4. Gamma-glutamylcysteine synthetase, EC 6.3.2.2
   ATP(4-) + L-cysteine + L-glutamate(1-) -> ADP(3-) + L-gamma-glutamyl-L-cysteinate(1-) + proton + hydrogenphosphate  (cytoplasm)
   Genes: HGNC:4311 and HGNC:4312

5. glutathione synthetase, EC 6.3.2.3
   ATP(4-) + L-gamma-glutamyl-L-cysteinate(1-) + glycine -> ADP(3-) + glutathionate(1-) + proton + hydrogenphosphate  (cytoplasm)
   Genes: HGNC:4624

6. NAD nucleosidase, EC 3.2.2.5, 3.2.2.6, 3.5.1.-
   water + NAD(1-) -> ADP-D-ribose(2-) + proton + nicotinamide  (cytoplasm)

7. pantothenate kinase, EC 2.7.1.33
   ATP(4-) + pantothenic acid -> (R)-4'-phosphonatopantothenate(3-) + ADP(3-) + proton  (cytoplasm)
   Genes: HGNC:15894 or HGNC:19365 or HGNC:19366 or HGNC:8598

8. porphobilinogen synthase, EC 4.2.1.24
   2 5-aminolevulinic acid -> 2 water + proton + porphobilinogen(1-)  (cytoplasm)
   Genes: HGNC:395

9. hydroxymethylbilane synthase, EC 2.5.1.61, 4.3.1.8
   water + 4 porphobilinogen(1-) -> preuroporphyrinogen(8-) + 4 ammonium  (cytoplasm)
   Genes: HGNC:4982

10. uroporphyrinogen-III synthase, EC 4.2.1.75
   preuroporphyrinogen(8-) -> water + uroporphyrinogen III(8-)  (cytoplasm)
   Genes: HGNC:12592

11. uroporphyrinogen decarboxylase (uroporphyrinogen III), EC 4.1.1.37
   4 proton + uroporphyrinogen III(8-) -> 4 carbon dioxide + coproporphyrinogen III(4-)  (cytoplasm)
   Genes: HGNC:12591

12. coproporphyrinogen oxidase (O2 required), EC 1.3.3.3
   coproporphyrinogen III(4-) + 2 proton + dioxygen -> 2 carbon dioxide + 2 water + protoporphyrinogen(2-)  (cytoplasm)
   Genes: HGNC:2321

13. phosphopantothenoylcysteine decarboxylase, EC 4.1.1.36
   N-[(R)-4-phosphonatopantothenoyl]-L-cysteinate(3-) + proton -> carbon dioxide + pantetheine 4'-phosphate(2-)  (cytoplasm)
   Genes: HGNC:28107

14. pyridoxamine kinase, EC 2.7.1.35
   ATP(4-) + pyridoxaminium(1+) -> ADP(3-) + proton + pyridoxamine 5'-phosphate(1-)  (cytoplasm)
   Genes: HGNC:8819

15. pyridoxine kinase, EC 2.7.1.35
   ATP(4-) + pyridoxine -> ADP(3-) + proton + pyridoxine 5'-phosphate(2-)  (cytoplasm)
   Genes: HGNC:8819

16. Pyridoxal 5-phosphate phosphatase, EC 3.1.3.74
   water + pyridoxal 5'-phosphate(2-) -> hydrogenphosphate + pyridoxal  (cytoplasm)
   Genes: HGNC:30259

17. riboflavin kinase, EC 2.7.1.26
   ATP(4-) + riboflavin -> ADP(3-) + FMN(3-) + proton  (cytoplasm)
   Genes: HGNC:30324

18. ribosylnicotinamide kinase, EC 2.7.1.22
   ATP(4-) + N-ribosylnicotinamide -> ADP(3-) + proton + NMN(-)  (cytoplasm)
   Genes: HGNC:26057

19. isopentenyl-diphosphate D-isomerase, EC 5.3.3.2
   isopentenyl diphosphate(3-) <-> prenyl diphosphate(3-)  (cytoplasm)
   Genes: HGNC:23487 or HGNC:5387

20. dimethylallyltranstransferase, EC 2.5.1.1
   prenyl diphosphate(3-) + isopentenyl diphosphate(3-) -> geranyl diphosphate(3-) + diphosphate(3-)  (cytoplasm)
   Genes: HGNC:4249

21. geranyltranstransferase, EC 2.5.1.10
   geranyl diphosphate(3-) + isopentenyl diphosphate(3-) -> 2-trans,6-trans-farnesyl diphosphate(3-) + diphosphate(3-)  (cytoplasm)
   Genes: HGNC:4249

Genes: HGNC:4092, HGNC:2321, HGNC:2861, HGNC:4249, HGNC:29932, HGNC:4311, HGNC:4312, HGNC:4624, HGNC:4982, HGNC:15894, HGNC:19365, HGNC:19366, HGNC:8598, HGNC:395, HGNC:28107, HGNC:8819, HGNC:30259, HGNC:30324, HGNC:26057, HGNC:12592, HGNC:12591, HGNC:23487, HGNC:5387